Citric acid cycle in Enterococcus faecalis SF100
Subsystem of AGORA2 Enterococcus faecalis SF100, a genome-scale metabolic model of Enterococcus faecalis SF100, version 2.01. It holds 4 reactions and 6 genes.

- Citrate => Acetate + Oxaloacetate in the cytosol. Citrate Lyase (EC 4.1.3.6), encoded by UKY_RS04955 or UKY_RS04950 or UKY_RS04960. Rhea 10763; KEGG R00362; MetaNetX MNXR96731.
- L-malate + NAD+ <=> H+ + NADH + Oxaloacetate in the cytosol. Malate Dehydrogenase (EC 1.1.1.299, 1.1.1.37), encoded by 1158654.3.382_38.peg or 1158654.3.677_38.peg. Rhea 21435; KEGG R00342; MetaNetX MNXR101439.
- Fumarate + Ubiquinol-8 => Ubiquinone-8 + Succinate in the cytosol. fumarate reductase (EC 1.3.99.1), no gene assigned.
- FAD + Succinate <=> FADH2 + Fumarate in the cytosol. succinate dehydrogenase (EC 1.3.5.2), encoded by UKY_RS16155. MetaNetX MNXR82874.